A KEGG organism pathway
Organism: Bifidobacterium animalis subsp. lactis BB-12 (Prokaryotes > Bacteria > Actinomycetota > Bifidobacterium)
Derived from the reference map by orthology, which does not show that the pathway is active here.

[Reactions]
* Nicotinate D-ribonucleotide <=> Deamino-NAD+. ATP + Nicotinate D-ribonucleotide <=> Diphosphate + Deamino-NAD+ (R03005, EC 2.7.7.18). Catalysed by nicotinate-nucleotide adenylyltransferase: BIF_00366.
* Deamino-NAD+ => NAD+. ATP + Deamino-NAD+ + L-Glutamine + H2O <=> AMP + Diphosphate + NAD+ + L-Glutamate (R00257, EC 6.3.5.1). Catalysed by NAD+ synthase (glutamine-hydrolysing): BIF_00593, BIF_01313.
* Nicotinate D-ribonucleotide <=> Nicotinate. Nicotinate D-ribonucleotide + Diphosphate + ADP + Orthophosphate <=> Nicotinate + 5-Phospho-alpha-D-ribose 1-diphosphate + ATP + H2O + H+ (R01724, EC 6.3.4.21). Catalysed by nicotinate phosphoribosyltransferase: BIF_01305.
* Nicotinate D-ribonucleotide => Nicotinate D-ribonucleoside. Nicotinate D-ribonucleotide + H2O <=> Nicotinate D-ribonucleoside + Orthophosphate (R03346, EC 3.1.3.5). Catalysed by 5'-nucleotidase: BIF_02230.
* Deamino-NAD+ => Nicotinate D-ribonucleotide. Deamino-NAD+ + H2O <=> AMP + Nicotinate D-ribonucleotide (R03004, EC 3.6.1.22). Catalysed by NAD+ diphosphatase: nudC (BIF_00629).
* NAD+ => Nicotinamide D-ribonucleotide. NAD+ + H2O <=> AMP + Nicotinamide D-ribonucleotide (R00103, EC 3.6.1.22). Catalysed by NAD+ diphosphatase: nudC.
* Nicotinamide D-ribonucleotide <=> NAD+. ATP + Nicotinamide D-ribonucleotide <=> Diphosphate + NAD+ (R00137, EC 2.7.7.18). Catalysed by nicotinate-nucleotide adenylyltransferase: BIF_00366.
* NAD+ => NADP+. ATP + NAD+ <=> ADP + NADP+ (R00104, EC 2.7.1.23). Catalysed by NAD+ kinase: BIF_00726.
* NAD+ => Nicotinamide. NAD+ + Histone N6-acetyl-L-lysine + H2O <=> Nicotinamide + Histone-L-lysine + O-Acetyl-ADP-ribose + H+ (R10633, EC 2.3.1.286). Catalysed by NAD-dependent protein deacetylase/lipoamidase: BIF_01546.
* NAD+ => Nicotinamide. NAD+ + Protein N6-acetyl-L-lysine + H2O <=> Nicotinamide + Protein lysine + O-Acetyl-ADP-ribose + H+ (R10634, EC 2.3.1.286). Catalysed by NAD-dependent protein deacetylase/lipoamidase: BIF_01546.
* NAD+ <=> NADP+. NADPH + NAD+ + H+ <=> NADP+ + NADH + H+ (R13176, EC 7.1.1.1). Catalysed by proton-translocating NAD(P)+ transhydrogenase subunit alpha: BIF_00111, BIF_00112; proton-translocating NAD(P)+ transhydrogenase subunit beta: BIF_00441.
* Nicotinamide D-ribonucleotide => Nicotinate D-ribonucleotide. Nicotinamide D-ribonucleotide + H2O <=> Nicotinate D-ribonucleotide + Ammonia (R02322, EC 3.5.1.42). Catalysed by nicotinamide-nucleotide amidase: BIF_00840.
* Nicotinamide D-ribonucleotide => Nicotinamide-beta-riboside. Nicotinamide D-ribonucleotide + H2O <=> Nicotinamide-beta-riboside + Orthophosphate (R02323, EC 3.1.3.5). Catalysed by 5'-nucleotidase: BIF_02230.

This pathway is Nicotinate and nicotinamide metabolism - Bifidobacterium animalis subsp. lactis BB-12.
KEGG pathway bbb00760
Class: Metabolism > Metabolism of cofactors and vitamins
